# Mismatch repair - Rickettsia rickettsii R
KEGG pathway rrr03430
Organism: Rickettsia rickettsii R (Prokaryotes > Bacteria > Alphaproteobacteria > Rickettsia)
Derived from the reference map by orthology, which does not show that the pathway is active here.
Class: Genetic Information Processing > Replication and repair

Genes
* RRR_02180: DNA mismatch repair protein MutS [K03555]
* RRR_06985: DNA mismatch repair protein MutL [K03572]
* RRR_03345: DNA helicase II [K03657; EC 5.6.2.4]
* RRR_05305: exodeoxyribonuclease VII large subunit [K03601; EC 3.1.11.6]
* RRR_02545: exodeoxyribonuclease VII small subunit [K03602; EC 3.1.11.6]
* RRR_03700: recombination protein RecJ [K07462; EC 3.1.-.-]
* RRR_06650: single-stranded DNA-binding protein [K03111]
* RRR_06180: DNA polymerase III subunit alpha [K02337; EC 2.7.7.7]
* RRR_03130: DNA polymerase III subunit beta [K02338; EC 2.7.7.7]
* RRR_06835: DNA polymerase III subunit gamma/tau [K02343; EC 2.7.7.7]
* RRR_01330: DNA polymerase III subunit delta [K02340; EC 2.7.7.7]
* RRR_01190: DNA polymerase III subunit delta' [K02341; EC 2.7.7.7]
* RRR_05760: DNA polymerase III subunit epsilon [K02342; EC 2.7.7.7]
* RRR_06915: DNA polymerase III subunit chi [K02339; EC 2.7.7.7]
* RRR_05700: NAD-dependent DNA ligase LigA [K01972; EC 6.5.1.2]
